N-acetyl-D-galactosamine degradation in an organism or community that the file does not name
Subsystem of GCA_900200035.1 (dienerlab/2026_strain_course), a genome-scale metabolic model of an organism or community that the file does not name. It holds 7 reactions and 6 genes.

1. N-Acetyl-D-glucosamine-6-phosphate amidohydrolase (rxn01484_c0), EC 3.5.1.25
   H2O + N-Acetyl-D-glucosamine 6-phosphate -> Acetate + D-Glucosamine phosphate  (cytosol)
   Genes: FZTC01000015_1_620

2. N-Acetyl-D-galactosamine 6-phosphate amidohydrolase (rxn03504_c0), EC 3.5.1.25
   H2O + N-Acetyl-D-galactosamine 6-phosphate <-> Acetate + D-Galactosamine 6-phosphate  (cytosol)
   Genes: FZTC01000015_1_620

3. rxn11877 (rxn11877_c0), EC 5.3.1.-
   H2O + D-Galactosamine 6-phosphate -> H+ + NH3 + D-Tagatose 6-phosphate  (cytosol)
   Genes: FZTC01000015_1_620

4. ATP:D-tagatose-6-phosphate 1-phosphotransferase (rxn02314_c0), EC 2.7.1.11
   ATP + D-Tagatose 6-phosphate -> H+ + ADP + D-Tagatose 1,6-biphosphate  (cytosol)
   Genes: FZTC01000006_1_61 or FZTC01000019_1_772

5. D-tagatose 1,6-bisphosphate D-glyceraldehyde-3-phosphate-lyase (glycerone-phosphate-forming) (rxn00787_c0), EC 4.1.2.40
   D-Tagatose 1,6-biphosphate <-> Glycerone-phosphate + Glyceraldehyde3-phosphate  (cytosol)
   Genes: FZTC01000045_1_13 and FZTC01000045_1_9

6. ATP:N-acetyl-D-galactosamine 1-phosphotransferase (rxn14056_c0), EC 2.7.1.157, 2.7.1.162
   H+ + ATP + N-Acetyl-D-chondrosamine -> ADP + N-Acetyl-alpha-D-galactosamine 1-phosphate  (cytosol)
   Genes: FZTC01000017_1_216

7. n-acetyl galactosamine kinase (rxn90025_c0)
   ATP + N-Acetyl-D-chondrosamine -> ADP + N-Acetyl-D-galactosamine 6-phosphate  (cytosol)
   Genes: FZTC01000017_1_216

Genes: FZTC01000045_1_13, FZTC01000045_1_9, FZTC01000015_1_620, FZTC01000006_1_61, FZTC01000019_1_772, FZTC01000017_1_216